CAG-269_sp904384245 (ParkinsonLab/Chicken_microbiome): L-lysine biosynthesis I
Organism: an organism or community that the file does not name
5 reactions and 4 genes.

reaction | equation | compartment | EC | gene rule | PMID
ATP:L-aspartate 4-phosphotransferase | ATP + L-Aspartate <=> ADP + 4-Phospho-L-aspartate | cytosol | 2.7.2.4 | k141_71_3641_2487 | -
L-Aspartate-4-semialdehyde hydro-lyase (adding pyruvate and cyclizing) | Pyruvate + L-Aspartate4-semialdehyde => H2O + H+ + (2S,4S)-4-Hydroxy-2,3,4,5-tetrahydrodipicolinate | cytosol | 4.3.3.7, 4.2.1.52 | k141_71_2397_1558 | -
2,3,4,5-Tetrahydrodipicolinate:NAD+ oxidoreductase | H+ + NADH + (2S,4S)-4-Hydroxy-2,3,4,5-tetrahydrodipicolinate => H2O + NAD + tetrahydrodipicolinate | cytosol | 1.17.1.8, 1.3.1.26 | k141_71_1287_547 | -
2,3,4,5-Tetrahydrodipicolinate:NADP+ oxidoreductase | H+ + NADPH + (2S,4S)-4-Hydroxy-2,3,4,5-tetrahydrodipicolinate => H2O + NADP + tetrahydrodipicolinate | cytosol | 1.17.1.8, 1.3.1.26 | k141_71_1287_547 | -
LL-2,6-Diaminoheptanedioate 2-epimerase | LL-2,6-Diaminopimelate <=> meso-2,6-Diaminopimelate | cytosol | 5.1.1.7 | k141_327_17117_16305 | -